Protein export - Serratia marcescens SM39
KEGG pathway smar03060
Organism: Serratia marcescens SM39 (Prokaryotes > Bacteria > Enterobacteria > Serratia)
The steps and any description are KEGG's general ones. This genome's genes are matched to them by orthology.
Class: Genetic Information Processing > Folding, sorting and degradation

## Genes
secY (SM39_3975): preprotein translocase membrane subunit [K03076]
secE (SM39_4236): preprotein translocase membrane subunit [K03073]
secG (SM39_4770): preprotein translocase membrane subunit [K03075]
secD (SM39_0372): SecYEG protein translocase auxillary subunit [K03072]
secF (SM39_0373): SecYEG protein translocase auxillary subunit [K03074]
SM39_0371: SecYEG protein translocase auxiliary subunit [K03210]
oxaA (SM39_4452): putative membrane protein [K03217]
secA (SM39_0084): preprotein translocase subunit, ATPase [K03070; EC 7.4.2.8]
secB (SM39_4565): protein export chaperone [K03071]
secM (SM39_0083): regulator of secA translation [K13301]
ffh (SM39_0170): signal recognition particle component with 4.5S RNA ffs [K03106; EC 3.6.5.4]
ftsY (SM39_4287): cell division protein FtsY [K03110]
tatA (SM39_4256): TatABCE protein translocation system subunit [K03116]
tatB (SM39_4255): TatABCE protein translocation system subunit [K03117]
tatC (SM39_4254): TatABCE protein translocation system subunit [K03118]
tatE (SM39_0610): TatABCE protein translocation system subunit [K03425]
lepB (SM39_3268): signal peptidase I [K03100; EC 3.4.21.89]
lspA (SM39_0019): prolipoprotein signal peptidase [K03101; EC 3.4.23.36]
